Pathway: Degradation of aromatic compounds - Kaistella faecalis
KEGG pathway cfae01220
Organism: Kaistella faecalis (Prokaryotes > Bacteria > Bacteroidota > Kaistella)
Derived from the reference map by orthology, which does not show that the pathway is active here.
Class: Pathway map

[Catechol ortho-cleavage, catechol => 3-oxoadipate (module M00568, complete in this genome)]
(1) Catechol => cis,cis-Muconate. Catechol + Oxygen <=> cis,cis-Muconate (R00817, EC 1.13.11.1). Catalysed by catechol 1,2-dioxygenase: LL667_02280.
(2) cis,cis-Muconate <=> (S)-5-Oxo-2,5-dihydrofuran-2-acetate (R06989, EC 5.5.1.1). Catalysed by muconate cycloisomerase: LL667_02270.
(3) (S)-5-Oxo-2,5-dihydrofuran-2-acetate <=> 2-Oxo-2,3-dihydrofuran-5-acetate (R06990, EC 5.3.3.4). Catalysed by muconolactone D-isomerase: LL667_02275.
(4) 2-Oxo-2,3-dihydrofuran-5-acetate => 3-Oxoadipate. 2-Oxo-2,3-dihydrofuran-5-acetate + H2O <=> 3-Oxoadipate (R02991, EC 3.1.1.24). Catalysed by 3-oxoadipate enol-lactonase: pcaD (LL667_02285).

[Further reactions]
  2-Hydroxy-6-ketononatrienedioate => 2-Hydroxy-2,4-pentadienoate. 2-Hydroxy-6-ketononatrienedioate + H2O <=> 2-Hydroxy-2,4-pentadienoate + Fumarate (R06789, EC 3.7.1.14). Catalysed by 2-hydroxy-6-oxonona-2,4-dienedioate hydrolase: LL667_06555.
  Succinate + 2-Hydroxy-2,4-pentadienoate => 2-Hydroxy-6-oxonona-2,4-diene-1,9-dioate. 2-Hydroxy-2,4-pentadienoate + Succinate <=> 2-Hydroxy-6-oxonona-2,4-diene-1,9-dioate + H2O (R02603, EC 3.7.1.14). Catalysed by 2-hydroxy-6-oxonona-2,4-dienedioate hydrolase: LL667_06555.
  4-Methylcatechol => 3-Methyl-cis,cis-hexadienedioate. 4-Methylcatechol + Oxygen <=> 3-Methyl-cis,cis-hexadienedioate (R05299, EC 1.13.11.1). Catalysed by catechol 1,2-dioxygenase: LL667_02280.
  3-Methyl-cis,cis-hexadienedioate <=> 3-Methylmuconolactone (R09229, EC 5.5.1.1). Catalysed by muconate cycloisomerase: LL667_02270.

[Modules complete in this genome]
  Catechol ortho-cleavage, catechol => 3-oxoadipate (M00568)
